One subsystem of E. coli pyk5h (JBEI/jqmm), a genome-scale metabolic model of Escherichia coli str. K-12 substr. MG1655: 20 reactions and 20 genes.

- Acetoacetate [extracellular space] + H [extracellular space] ⇌ Acetoacetate [cytosol] + H [cytosol]. Acetoacetate transport via proton symport, encoded by atoE [b2223].
- L Alanine [extracellular space] + H [extracellular space] ⇌ L Alanine [cytosol] + H [cytosol]. L alanine reversible transport via proton symport, encoded by yaaJ [b0007] or cycA [b4208].
- Allantoin [extracellular space] + H [extracellular space] ⇌ Allantoin [cytosol] + H [cytosol]. Allantoin transport in via proton symport, encoded by allW [b0511].
- Ornithine [cytosol] + L Arginine [extracellular space] ⇌ L Arginine [cytosol] + Ornithine [extracellular space]. Arginine/ornithine antiporter, encoded by ydgI [b1605].
- Butyrate n C40 [extracellular space] + H [extracellular space] ⇌ Butyrate n C40 [cytosol] + H [cytosol]. Butyrate transport via proton symport, reversible, encoded by atoE [b2223].
- ATP [cytosol] + H2O [cytosol] + Choline [extracellular space] → ADP [cytosol] + Choline [cytosol] + H [cytosol] + Phosphate [cytosol]. Choline transport via ABC system, encoded by yehW [b2128] and yehX [b2129] and yehY [b2130] and osmF [b2131].
- Cyanate CNO [extracellular space] + H [extracellular space] → Cyanate CNO [cytosol] + H [cytosol]. Cyanate transport via proton symport, encoded by cynX [b0341].
- D Galactarate [extracellular space] + H [extracellular space] ⇌ D Galactarate [cytosol] + H [cytosol]. D-galactarte transport via proton symport, reversible, encoded by garP [b3127].
- D Glucarate [extracellular space] + H [extracellular space] ⇌ D Glucarate [cytosol] + H [cytosol]. D-glucarate transport via proton symport, reversible, encoded by garP [b3127] or gudP [b2789].
- 4 Aminobutanoate [cytosol] + L Glutamate [extracellular space] ⇌ L Glutamate [cytosol] + 4 Aminobutanoate [extracellular space]. 4-aminobutyrate/glutamate antiport, encoded by gadC [b1492].
- ATP [cytosol] + H2O [cytosol] + Glycine betaine [extracellular space] → ADP [cytosol] + Glycine betaine [cytosol] + H [cytosol] + Phosphate [cytosol]. Glycine betaine transport via ABC system, encoded by yehW [b2128] and yehX [b2129] and yehY [b2130] and osmF [b2131].
- Glycine betaine [extracellular space] + H [extracellular space] ⇌ Glycine betaine [cytosol] + H [cytosol]. Glycine betaine transport via proton symport, reversible, encoded by yeaV [b1801].
- Guanine [extracellular space] + H [extracellular space] → Guanine [cytosol] + H [cytosol]. GUAt2, encoded by xanP [b3654].
- 3 hydroxycinnamic acid [extracellular space] + H [extracellular space] ⇌ 3 hydroxycinnamic acid [cytosol] + H [cytosol]. 3-hydroxycinnamic acid transport via proton symport, reversible, encoded by mhpT [b0353].
- 3 3 hydroxy phenyl propionate [extracellular space] + H [extracellular space] ⇌ 3 3 hydroxy phenyl propionate [cytosol] + H [cytosol]. 3-(3-hydroxyphenyl)propionate transport via proton symport, reversible, encoded by mhpT [b0353].
- H [extracellular space] + Phenylpropanoate [extracellular space] ⇌ H [cytosol] + Phenylpropanoate [cytosol]. 3-phenylpropionate transport via proton symport, reversible, encoded by hcaT [b2536].
- H [extracellular space] + Uracil [extracellular space] ⇌ H [cytosol] + Uracil [cytosol]. URAt2r, encoded by rutG [b1006].
- H [extracellular space] + Xanthine [extracellular space] → H [cytosol] + Xanthine [cytosol]. Xanthine transport in via proton symport, encoded by xanP [b3654].
- ATP [cytosol] + H2O [cytosol] + Succinate [extracellular space] → ADP [cytosol] + H [cytosol] + Phosphate [cytosol] + Succinate [cytosol]. Succinate transport via ABC system, encoded by yiaO [b3579].
- Succinate [cytosol] + L tartrate [extracellular space] ⇌ L tartrate [cytosol] + Succinate [extracellular space]. Tartrate/succinate antiporter, encoded by ttdT [b3063].

Genes: atoE, yaaJ, cycA, allW, ydgI, yehW, yehX, yehY, osmF, cynX, garP, gudP, gadC, yeaV, xanP, mhpT, hcaT, yiaO, ttdT, rutG

Subsystem: Putative Transporters